AGORA2 Escherichia coli 97 0007: Citric acid cycle
Organism: Escherichia coli 97 0007
25 reactions and 42 genes.

reaction | equation | compartment | EC | gene rule | PMID
aconitase (half-reaction A, Citrate hydro-lyase) | Citrate <-> cis-Aconitate + H2O | cytosol | 4.2.1.3 | BD66_RS22295 or (BD66_RS15660 and BD66_RS15660) | -
aconitase (half-reaction B, Isocitrate hydro-lyase) | cis-Aconitate + H2O <-> Isocitrate | cytosol | 4.2.1.3 | BD66_RS22295 or (BD66_RS15660 and BD66_RS15660) | -
isocitrate dehydrogenase NAD irreversible | Isocitrate + NAD+ -> 2-Oxoglutarate + CO2 + NADH | cytosol | - | - | -
isocitrate dehydrogenase (NADP) | Isocitrate + NADP+ <-> 2-Oxoglutarate + CO2 + NADPH | cytosol | 1.1.1.42 | - | -
2-oxoglutarate dehydrogenase | 2-Oxoglutarate + H+ + Thiamine diphosphate -> 3-Carboxy-1-hydroxypropyl-ThPP + CO2 | cytosol | 1.2.4.2 | BD66_RS19420 | -
3-Carboxy-1-hydroxypropyl-ThPP:lipoamide | 3-Carboxy-1-hydroxypropyl-ThPP + lipoamide <-> S-Succinyldihydrolipoamide + Thiamine diphosphate | cytosol | 1.2.4.2 | BD66_RS19420 | -
Isocitrate lyase | Isocitrate -> glyoxylate + Succinate | cytosol | 4.1.3.1 | WP_000857854.1 or BD66_RS02215 | -
succinate dehydrogenase | FAD + Succinate <-> FADH2 + Fumarate | cytosol | 1.3.5.2 | BD66_RS0124005 or BD66_RS19435 or ((BD66_RS19425 or BD66_RS01395) and unknown gene and (BD66_RS01390 or BD66_RS19430 or WP_000775540.1)) or (BD66_RS01405 or WP_000609663.1) or WP_001192976.1 or (WP_000208757.1 or BD66_RS01400) | -
fumarate reductase | Fumarate + Menaquinol 8 -> Menaquinone 8 + Succinate | cytosol | 1.3.99.1 | (BD66_RS01390 or BD66_RS19430 or WP_000775540.1) or (WP_001192976.1 and (BD66_RS01400 or WP_000208757.1) and BD66_RS0124005 and unknown gene and BD66_RS19435 and (BD66_RS01405 or WP_000609663.1)) or ((BD66_RS19425 or BD66_RS01395) and (BD66_RS01390 or BD66_RS19430 or WP_000775540.1)) | -
Malate dehydrogenase (menaquinone 8 as acceptor) | L-malate + Menaquinone 8 -> Menaquinol 8 + Oxaloacetate | cytosol | 1.1.5.4 | BD66_RS11375 or WP_000758066.1 | -
Malate Dehydrogenase | L-malate + NAD+ <-> H+ + NADH + Oxaloacetate | cytosol | 1.1.1.299, 1.1.1.37 | (WP_000342643.1 or BD66_RS06360 or WP_001295272.1) or (BD66_RS06360 or WP_001295272.1 or WP_000342643.1) | -
ITP oxaloacetate carboxy lyase adding ITP phosphoenolpyruvate forming, irreversible | ITP(3-) + Oxaloacetate -> CO2 + IDP(3-) + Phosphoenolpyruvate | cytosol | - | BD66_RS04170 | -
Oxaloacetate synthase, reversible | Citrate + CoA + H+ <-> Acetyl-CoA + H2O + Oxaloacetate | cytosol | 2.3.3.1, 2.3.3.3, 4.1.3.7 | BD66_RS19440 or (BD66_RS22490 or WP_000082847.1) | -
phosphoenolpyruvate carboxykinase | ATP + Oxaloacetate -> ADP + CO2 + Phosphoenolpyruvate | cytosol | 4.1.1.49 | BD66_RS05715 | -
succinate dehydrogenase (irreversible) | Ubiquinone-8 + Succinate -> Fumarate + Ubiquinol-8 | cytosol | 1.3.5.2 | (BD66_RS19430 or BD66_RS01390 or WP_000775540.1) or (WP_001192976.1 and (BD66_RS01400 or WP_000208757.1) and unknown gene and BD66_RS0124005 and (WP_000609663.1 or BD66_RS01405) and BD66_RS19435) or ((BD66_RS19430 or BD66_RS01390 or WP_000775540.1) and (BD66_RS01395 or BD66_RS19425)) | -
fumarate reductase | 2-Demethylmenaquinol 8 + Fumarate -> 2-Demethylmenaquinone 8 + Succinate | cytosol | 1.3.99.1 | (BD66_RS19430 or BD66_RS01390 or WP_000775540.1) or ((BD66_RS01405 or WP_000609663.1) and BD66_RS19435 and BD66_RS0124005 and unknown gene and (BD66_RS01400 or WP_000208757.1) and WP_001192976.1) or ((WP_000775540.1 or BD66_RS19430 or BD66_RS01390) and (BD66_RS19425 or BD66_RS01395)) | -
succinyl-CoA synthetase (ADP-forming) | ATP + CoA + Succinate <-> ADP + phosphate + Succinyl-CoA | cytosol | 6.2.1.5 | BD66_RS19410 and BD66_RS19405 | -
succinyl-CoA:enzyme N6-(dihydrolipoyl)lysine S-succinyltransferase, irreversible | dihydrolipoamide + Succinyl-CoA -> S-Succinyldihydrolipoamide + CoA | cytosol | - | BD66_RS19415 | -
fumarate reductase | Fumarate + Ubiquinol-8 -> Ubiquinone-8 + Succinate | cytosol | 1.3.99.1 | - | -
Fumarase | Fumarate + H2O <-> L-malate | cytosol | 4.2.1.2 | (BD66_RS14490 or WP_000066619.1) or BD66_RS19390 or BD66_RS01555 or BD66_RS14495 or (WP_000066694.1 or WP_000042485.1) | -
(S)-Malate:FAD oxidoreductase, irreversible | FAD + L-malate -> FADH2 + Oxaloacetate | cytosol | - | BD66_RS11375 or WP_000758066.1 | -
Malate dehydrogenase (ubiquinone 8 as acceptor) | L-malate + Ubiquinone-8 -> Oxaloacetate + Ubiquinol-8 | cytosol | 1.1.5.4 | WP_000758066.1 or BD66_RS11375 | -
malic enzyme (NAD) | L-malate + NAD+ -> CO2 + NADH + Pyruvate | cytosol | 1.1.1.38 | BD66_RS04825 or WP_000433455.1 | -
Citrate Lyase | Citrate -> Acetate + Oxaloacetate | cytosol | 4.1.3.6 | BD66_RS19900 or BD66_RS19905 or BD66_RS19895 | -
succinate dehyrdogenase | FADH2 + Ubiquinone-8 <-> FAD + Ubiquinol-8 | cytosol | 1.3.99.1 | ((BD66_RS01390 or BD66_RS19430 or WP_000775540.1) and (BD66_RS19425 or BD66_RS01395)) or BD66_RS0124005 or BD66_RS19435 | -

Genes: BD66_RS19420, BD66_RS22295, BD66_RS15660, BD66_RS19900, BD66_RS19905, BD66_RS19895, BD66_RS01390, BD66_RS19430, WP_000775540.1, WP_001192976.1, BD66_RS01400, WP_000208757.1, BD66_RS0124005, BD66_RS19435, BD66_RS01405, WP_000609663.1, BD66_RS19425, BD66_RS01395, BD66_RS14490, WP_000066619.1, BD66_RS19390, BD66_RS01555, BD66_RS14495, WP_000066694.1, WP_000042485.1, WP_000857854.1, BD66_RS02215, BD66_RS11375, WP_000758066.1, WP_000342643.1, BD66_RS06360, WP_001295272.1, BD66_RS04825, WP_000433455.1, BD66_RS04170, BD66_RS19440, BD66_RS22490, WP_000082847.1, BD66_RS05715, BD66_RS19410, BD66_RS19405, BD66_RS19415